pyridoxal 5'-phosphate salvage I in an organism or community that the file does not name
Subsystem of output_orthofinder_from_sf301 (PaulineGHG/aucomana), a genome-scale metabolic model of an organism or community that the file does not name. It holds 4 reactions and 3 genes.

1. pyridoxal/pyridoxine/pyridoxamine kinase (PNKIN-RXN)
   ATP + pyridoxine -> H+ + ADP + pyridoxine 5'-phosphate  (cytosol)
   Genes: (ECIAI1_1688) or (ECIAI1_2476)

2. pyridoxinephosphate oxidase (PNPOXI-RXN)
   dioxygen + pyridoxine 5'-phosphate -> hydrogen peroxide + pyridoxal 5'-phosphate  (cytosol)
   Genes: ECIAI1_1690

3. pyridoxal/pyridoxine/pyridoxamine kinase (PYRAMKIN-RXN)
   ATP + pyridoxamine -> H+ + ADP + pyridoxamine 5'-phosphate  (cytosol)
   Genes: (ECIAI1_1688) or (ECIAI1_2476)

4. pyridoxal/pyridoxine/pyridoxamine kinase (PYRIDOXKIN-RXN)
   pyridoxal + ATP -> pyridoxal 5'-phosphate + H+ + ADP  (cytosol)
   Genes: (ECIAI1_1688) or (ECIAI1_2476)